Folate metabolism in Bacillus mycoides AH621
Subsystem of AGORA2 Bacillus mycoides AH621, a genome-scale metabolic model of Bacillus mycoides AH621, version 2.01. It holds 29 reactions and 41 genes.

reaction | equation | compartment | EC | gene rule | PMID
4-amino-4-deoxychorismate synthase | chorismate + L-glutamine -> 4-amino-4-deoxychorismate + L-glutamate | cytosol | 2.6.1.85 | 526972.3.1494_22.peg or 526972.3.1495_21.peg | -
4-aminobenzoate synthase | 4-amino-4-deoxychorismate -> 4-Aminobenzoate + H+ + Pyruvate | cytosol | 4.1.3.38 | 526972.3.1496.peg | -
dihydropteroate synthase | 2-Amino-4-hydroxy-6-hydroxymethyl-7,8-dihydropteridine + 4-Aminobenzoate -> Dihydropteroate + H2O | cytosol | 2.5.1.15 | (BCERE0007_RS00320 or WP_002091558.1) or (WP_002011829.1 or WP_002013437.1) | -
dihydrofolate synthase | ATP + Dihydropteroate + L-glutamate -> ADP + 7,8-Dihydrofolate + H+ + phosphate | cytosol | 6.3.2.12 | 526972.3.5243_11_19.peg | -
dihydrofolate reductase | 7,8-Dihydrofolate + NADP+ <-> Folate + NADPH | cytosol | 1.5.1.3 | BCERE0007_RS03010 or BCERE0007_RS10205 or WP_002012617.1 | -
Dihydrofolate Reductase | 7,8-Dihydrofolate + H+ + NADPH <-> NADP+ + 5,6,7,8-Tetrahydrofolate | cytosol | 1.5.1.3 | 526972.3.1387_12.peg or 526972.3.1497_16.peg or 526972.3.3020_12.peg | -
5-Formyltetrahydrofolate:L-glutamate N-formiminotransferase | 5-formyltetrahydrofolate(2-) + L-glutamate <-> H+ + N-Formyl-L-glutamate + 5,6,7,8-Tetrahydrofolate | cytosol | - | WP_002014498.1 or BCERE0007_RS16915 | -
TetrahydrofolateL-glutamate gamma-ligase (ADP-forming) | ATP + L-glutamate + 5,6,7,8-Tetrahydrofolate -> ADP + H+ + phosphate + Tetrahydrofolyl-[Glu](2) | cytosol | 6.3.2.17 | 526972.3.5243_11_19.peg | -
Formate-Tetrahydrofolate Ligase | ATP + Formate + 5,6,7,8-Tetrahydrofolate -> 10-Formyltetrahydrofolate + ADP + phosphate | cytosol | 6.3.2.17 | BCERE0007_RS09835 or WP_002031556.1 | -
Folylpolyglutamate Synthetase (10Fthf) | 10-Formyltetrahydrofolate + ATP + 4 L-glutamate -> 10-formyltetrahydrofolate-[Glu](5) + ADP + 3 H2O + H+ + phosphate | cytosol | 6.3.2.17 | BCERE0007_RS20575 and BCERE0007_RS20575 | -
Methenyltetrahydrofolate Cyclohydrolase | H2O + 5,10-Methenyltetrahydrofolate <-> 10-Formyltetrahydrofolate + H+ | cytosol | 3.5.4.9 | (WP_002031556.1 or BCERE0007_RS09835) or (BCERE0007_RS19350 and BCERE0007_RS19350) | -
Glutamate formiminotransferase (EC 2.1.2.5) @ Glutamate formyltransferase | 5-Formiminotetrahydrofolate + L-glutamate <-> N-Formimidoyl-L-glutamate + H+ + 5,6,7,8-Tetrahydrofolate | cytosol | 2.1.2.5 | WP_002014498.1 or BCERE0007_RS16915 | -
Glycine Cleavage System | Glycine + NAD+ + 5,6,7,8-Tetrahydrofolate -> CO2 + 5,10-Methylenetetrahydrofolate + NADH + Ammonium | cytosol | 2.1.2.10 | BCERE0007_RS01385 or WP_002124872.1 | -
methylenetetrahydrofolate reductase NADPH2 | 5-Methyltetrahydrofolate + NADP+ <-> 2 H+ + 5,10-Methylenetetrahydrofolate + NADPH | cytosol | 1.5.1.20 | BCERE0007_RS19580 | -
Methylenetetrahydrofolate Dehydrogenase (NADP) | 5,10-Methylenetetrahydrofolate + NADP+ <-> 5,10-Methenyltetrahydrofolate + NADPH | cytosol | 1.5.1.5 | BCERE0007_RS19350 and BCERE0007_RS19350 | -
aminomethyltransferase | 5-formyltetrahydrofolate(2-) + H+ <-> H2O + 5,10-Methenyltetrahydrofolate | cytosol | - | WP_002124872.1 or BCERE0007_RS01385 | -
rxn03005 | N2-Formyl-N1-(5-phospho-D-ribosyl)glycinamide + 2 H+ + 5,6,7,8-Tetrahydrofolate <-> N1-(5-Phospho-D-ribosyl)glycinamide + H2O + 5,10-Methenyltetrahydrofolate | cytosol | - | WP_002124872.1 or BCERE0007_RS01385 | -
dihydropteroate synthase | 2-Amino-4-hydroxy-6-hydroxymethyl-7,8-dihydropteridine diphosphate + 4-Aminobenzoate -> Dihydropteroate + Diphosphate | cytosol | 2.5.1.15 | 526972.3.1497_16.peg | -
alkaline phosphatase (Dihydroneopterin) | 7,8-dihydroneopterin 3-triphosphate(4-) + 3 H2O -> Dihydroneopterin + 2 H+ + 3 phosphate | cytosol | 3.1.3.1 | WP_002143668.1 or WP_002015232.1 or BCERE0007_RS15045 or WP_002010780.1 or WP_002015786.1 or BCERE0007_RS20010 or WP_002010251.1 or WP_002014319.1 or WP_002013970.1 | -
dihydroneopterin aldolase | Dihydroneopterin -> 2-Amino-4-hydroxy-6-hydroxymethyl-7,8-dihydropteridine + glycolaldehyde | cytosol | 4.1.2.25 | 526972.3.1498_7.peg | -
2-amino-4-hydroxy-6-hydroxymethyldihydropteridine diphosphokinase | 2-Amino-4-hydroxy-6-hydroxymethyl-7,8-dihydropteridine + ATP -> 2-Amino-4-hydroxy-6-hydroxymethyl-7,8-dihydropteridine diphosphate + AMP + H+ | cytosol | 2.7.6.3 | 526972.3.1499.peg | -
Meso-diaminopimelate D-dehydrogenase | meso-2,6-Diaminoheptanedioate + H2O + NADP+ <-> H+ + L-2-Amino-6-oxopimelate + NADPH + Ammonium | cytosol | 1.4.1.16 | 526972.3.2287.peg | -
Dihydroneopterin triphosphate pyrophosphatase | 7,8-dihydroneopterin 3-triphosphate(4-) + H2O -> Dihydroneopterin monophosphate + H+ + Diphosphate | cytosol | 3.6.1.- | - | -
Dihydroneopterin monophosphate dephosphorylase | Dihydroneopterin monophosphate + H2O -> Dihydroneopterin + phosphate | cytosol | 3.6.1.- | - | -
5-Formethyltetrahydrofolate Cyclo-Ligase | 5-formyltetrahydrofolate(2-) + ATP -> ADP + 5,10-Methenyltetrahydrofolate + phosphate | cytosol | 6.3.3.2 | WP_002015096.1 or BCERE0007_RS19630 or WP_002015142.1 | -
GTP 7, 8-8, 9-Dihydrolase | GTP + H2O -> Formamidopyrimidine nucleoside triphosphate | cytosol | 3.5.4.16 | BCERE0007_RS07215 or (BCERE0007_RS13500 or WP_002013551.1) | -
Formamidopyrimidine Nucleoside Triphosphate 7, 8-8, 9-Dihydrolase | Formamidopyrimidine nucleoside triphosphate + H2O -> 2,5-Diaminopyrimidine nucleoside triphosphate + Formate + H+ | cytosol | 3.5.4.16 | BCERE0007_RS07215 or (BCERE0007_RS13500 or WP_002013551.1) | -
GTP 7, 8-8, 9-Dihydrolase | 2,5-Diaminopyrimidine nucleoside triphosphate -> 2,5-Diamino-6-(5-triphosphoryl-3,4-trihydroxy-2-oxopentyl)- amino-4-oxopyrimidine | cytosol | 3.5.4.16 | BCERE0007_RS07215 or (WP_002013551.1 or BCERE0007_RS13500) | -
2-Amino-4-Hydroxy-6- (Erythro-1, 2, 3-Trihydroxypropyl) Dihydropteridine Triphosphate 7, 8-8, 9-Dihydrolase | 7,8-dihydroneopterin 3-triphosphate(4-) + H2O -> 2,5-Diamino-6-(5-triphosphoryl-3,4-trihydroxy-2-oxopentyl)- amino-4-oxopyrimidine | cytosol | 3.5.4.16 | BCERE0007_RS07215 or (WP_002013551.1 or BCERE0007_RS13500) | -

Genes: WP_002014498.1, BCERE0007_RS16915, 526972.3.1496.peg, 526972.3.1494_22.peg, 526972.3.1495_21.peg, WP_002143668.1, WP_002015232.1, BCERE0007_RS15045, WP_002010780.1, WP_002015786.1, BCERE0007_RS20010, WP_002010251.1, WP_002014319.1, WP_002013970.1, 526972.3.2287.peg, BCERE0007_RS03010, BCERE0007_RS10205, WP_002012617.1, 526972.3.1387_12.peg, 526972.3.1497_16.peg, 526972.3.3020_12.peg, 526972.3.5243_11_19.peg, 526972.3.1498_7.peg, BCERE0007_RS00320, WP_002091558.1, WP_002011829.1, WP_002013437.1, WP_002124872.1, BCERE0007_RS01385, BCERE0007_RS20575, WP_002015096.1, BCERE0007_RS19630, WP_002015142.1, BCERE0007_RS09835, WP_002031556.1, 526972.3.1499.peg, BCERE0007_RS19580, BCERE0007_RS19350, BCERE0007_RS07215, BCERE0007_RS13500, WP_002013551.1